Reactions with no subsystem in Lacticaseibacillus rhamnosus (part 1 of 2)
Subsystem of Lactobacillus rhamnosus strain Lrh18 (Tjmoutinho/Lactobacillus), a genome-scale metabolic model of Lacticaseibacillus rhamnosus. It holds 300 reactions and 224 genes.

- H2O + N-Acyl-L-aspartate <-> L-Aspartate + Carboxylic acid in the cytosol. N-Acyl-L-aspartate amidohydrolase (EC 3.5.1.15), encoded by 47715_._164_._peg_._1408.
- H2O + gly-asp-L <-> Glycine + L-Aspartate in the cytosol. aminopeptidase (EC 3.4.13.18), encoded by 47715_._164_._peg_._217 or (47715_._164_._peg_._2013 or 47715_._164_._peg_._2512).
- H2O + Gly-Phe <-> Glycine + L-Phenylalanine in the cytosol. Gly-Phe aminopeptidase (EC 3.4.11.2), encoded by 47715_._164_._peg_._217 or (47715_._164_._peg_._2013 or 47715_._164_._peg_._2512).
- H2O + L-alanylglycine <-> Glycine + L-Alanine in the cytosol. aminopeptidase (EC 3.4.13.18), encoded by 47715_._164_._peg_._217 or (47715_._164_._peg_._2013 or 47715_._164_._peg_._2512).
- H2O + Gly-Tyr <-> Glycine + L-Tyrosine in the cytosol. Gly-Try aminopeptidase (EC 3.4.11.2), encoded by 47715_._164_._peg_._217 or (47715_._164_._peg_._2013 or 47715_._164_._peg_._2512).
- H2O + Gly-Gln <-> Glycine + L-Glutamine in the cytosol. aminopeptidase (EC 3.4.13.18), encoded by 47715_._164_._peg_._217 or (47715_._164_._peg_._2013 or 47715_._164_._peg_._2512).
- H2O + Gly-Cys <-> Glycine + L-Cysteine in the cytosol. Gly-Cys aminopeptidase (EC 3.4.11.2), encoded by 47715_._164_._peg_._217 or (47715_._164_._peg_._2013 or 47715_._164_._peg_._2512).
- H2O + gly-glu-L <-> L-Glutamate + Glycine in the cytosol. methionyl aminopeptidase, encoded by 47715_._164_._peg_._217 or (47715_._164_._peg_._2013 or 47715_._164_._peg_._2512).
- ATP + L-Glutamate + 10-Formyltetrahydrofolate -> ADP + Phosphate + H+ + 10-Formyl-THF-L-glutamate in the cytosol. 10-Formyltetrahydrofolate:L-glutamate ligase (ADP-forming) (EC 6.3.2.12, 6.3.2.17), encoded by 47715_._164_._peg_._2143 and 47715_._164_._peg_._2143.
- H2O + ala-L-glu-L <-> L-Glutamate + L-Alanine in the cytosol. methionyl aminopeptidase, encoded by 47715_._164_._peg_._217 or (47715_._164_._peg_._2013 or 47715_._164_._peg_._2512).
- 2-Oxoglutarate + 4-Hydroxy-L-glutamate <-> L-Glutamate + 4-Hydroxy-2-oxoglutarate in the cytosol. 4-Hydroxy-L-glutamate:2-oxoglutarate aminotransferase (EC 2.6.1.23), encoded by 47715_._164_._peg_._2511 or 47715_._164_._peg_._899.
- ATP + L-Glutamate + H+ <-> ADP + L-Glutamyl 1-phosphate in the cytosol. ATP:L-glutamate 1-phosphotransferase (EC 2.7.2.13), encoded by 47715_._164_._peg_._1105.
- 41.2914 ATP + 0.00793966 NAD + 0.00793966 NADP + 0.00793966 CoA + 0.00793966 FAD + 0.00793966 Pyridoxal phosphate + 0.00793966 S-Adenosyl-L-methionine + 0.261005 L-Glutamate + 0.00793966 Heme + 0.00793966 Mn2+ + 0.409331 Glycine + 0.00793966 Zn2+ + 0.267561 L-Alanine + 0.0424026 GTP + 0.323695 L-Lysine + 0.148326 L-Aspartate + 0.00793966 GSH + 0.00793966 Sulfate + 0.193398 L-Arginine + 0.0261242 CTP + 0.261005 L-Glutamine + 0.216753 L-Serine + 0.00793966 TPP + 0.00793966 Cu2+ + 0.113498 L-Methionine + 0.0282247 UTP + 0.00793966 Ca2+ + 0.0544956 L-Tryptophan + 0.176189 L-Phenylalanine + 41.257 H+ + 0.11104 L-Tyrosine + 0.056954 L-Cysteine + 0.00793966 Tetrahydrofolate + 0.00793966 Cl- + 0.34746 L-Leucine + 0.0143428 dATP + 0.00793966 Putrescine + 0.0819482 L-Histidine + 0.161028 L-Proline + 0.148326 L-Asparagine + 0.00793966 Co2+ + 0.307716 L-Valine + 0.186842 L-Threonine + 0.00793966 Calomide + 0.00793966 10-Formyltetrahydrofolate + 0.00793966 K+ + 0.00793966 Riboflavin + 0.0125315 dGTP + 0.00793966 Mg + 0.00793966 Spermidine + 0.270429 L-Isoleucine + 0.00793966 5-Methyltetrahydrofolate + 0.0125315 dCTP + 0.0143428 TTP + 0.00793966 Siroheme + 0.00180606 Bactoprenyl diphosphate + 0.00793966 Fe2+ + 0.00793966 fe3 + 0.00180606 tcam + 0.00793966 ACP + 0.00793966 2-Demethylmenaquinone 8 + 0.00793966 Menaquinone 8 + 0.00858713 phosphatidylethanolamine dioctadecanoyl + 0.00858713 Phosphatidylglycerol dioctadecanoyl + 0.00793966 Ubiquinone-8 + 0.00180606 Peptidoglycan polymer (n subunits) + 0.00180606 glycerol teichoic acid (n=45), linked, unsubstituted + 0.00180606 glycerol teichoic acid (n=45), linked, D-ala substituted + 0.00180606 glycerol teichoic acid (n=45), linked, glucose substituted + 0.00858713 Diisoheptadecanoylphosphatidylethanolamine + 0.00858713 Dianteisoheptadecanoylphosphatidylethanolamine + 0.00858713 Diisoheptadecanoylphosphatidylglycerol + 0.00858713 Dianteisoheptadecanoylphosphatidylglycerol + 0.00180606 Stearoyllipoteichoic acid (n=24), linked, unsubstituted + 0.00180606 Isoheptadecanoyllipoteichoic acid (n=24), linked, unsubstituted + 0.00180606 Anteisoheptadecanoyllipoteichoic acid (n=24), linked, unsubstituted + 0.00180606 Stearoyllipoteichoic acid (n=24), linked, glucose substituted + 0.00180606 Isoheptadecanoyllipoteichoic acid (n=24), linked, glucose substituted + 0.00180606 Anteisoheptadecanoyllipoteichoic acid (n=24), linked, glucose substituted + 0.00180606 Stearoyllipoteichoic acid (n=24), linked, N-acetyl-D-glucosamine + 0.00180606 Isoheptadecanoyllipoteichoic acid (n=24), linked, N-acetyl-D-glucosamine + 0.00180606 Anteisoheptadecanoyllipoteichoic acid (n=24), linked, N-acetyl-D-glucosamine + 0.00180606 Stearoyllipoteichoic acid (n=24), linked, D-alanine substituted + 0.00180606 Isoheptadecanoyllipoteichoic acid (n=24), linked, D-alanine substituted + 0.00180606 Anteisoheptadecanoyllipoteichoic acid (n=24), linked, D-alanine substituted + 0.00858713 Stearoylcardiolipin (B. subtilis) + 0.00858713 Isoheptadecanoylcardiolipin (B. subtilis) + 0.00858713 Anteisoheptadecanoylcardiolipin (B. subtilis) + Protein biosynthesis + DNA replication + RNA transcription -> 45.354 H2O + 41.257 ADP + 41.2491 Phosphate + 0.184895 PPi + 0.00793966 Dimethylbenzimidazole + 0.00793966 Cobinamide + Biomass + 0.00793966 apo-ACP + 0.00722423 Peptidoglycan polymer (n-1 subunits) in the cytosol. GramPositiveBiomass auto biomass, no gene assigned.
- Undecaprenyl-diphospho-N-acetylmuramoyl--N-acetylglucosamine-L-ala-D-glu-meso-2-6-diaminopimeloyl-D-ala-D-ala + Peptidoglycan polymer (n-1 subunits) <-> Bactoprenyl diphosphate + Peptidoglycan polymer (n subunits) in the cytosol. Peptidoglycan subunit synthesis, encoded by 47715_._164_._peg_._1491 or 47715_._164_._peg_._1686 or 47715_._164_._peg_._904.
- Prenol-45n teichoic acid-glucose substituted + Peptidoglycan polymer (n-1 subunits) -> H+ + Undecaprenylphosphate + glycerol teichoic acid (n=45), linked, glucose substituted in the cytosol. Teichoic acid (glucose substituted) export (EC 3.6.3.40), no gene assigned.
- Prenol-45n teichoic acid + Peptidoglycan polymer (n-1 subunits) -> H+ + Undecaprenylphosphate + glycerol teichoic acid (n=45), linked, unsubstituted in the cytosol. Teichoic acid (unsubstituted) export (EC 3.6.3.40), no gene assigned.
- Prenol-45n teichoic acid-alanine substituted + Peptidoglycan polymer (n-1 subunits) -> H+ + Undecaprenylphosphate + glycerol teichoic acid (n=45), linked, D-ala substituted in the cytosol. Teichoic acid (D-alanine substituted) export (EC 3.6.3.40), no gene assigned.
- H2O + ala-L-Thr-L <-> L-Alanine + L-Threonine in the cytosol. methionyl aminopeptidase, encoded by 47715_._164_._peg_._217 or (47715_._164_._peg_._2013 or 47715_._164_._peg_._2512).
- H2O + Ala-Gln <-> L-Alanine + L-Glutamine in the cytosol. aminopeptidase (EC 3.4.13.18), encoded by 47715_._164_._peg_._217 or (47715_._164_._peg_._2013 or 47715_._164_._peg_._2512).
- H2O + ala-L-asp-L <-> L-Alanine + L-Aspartate in the cytosol. aminopeptidase (EC 3.4.13.18), encoded by 47715_._164_._peg_._217 or (47715_._164_._peg_._2013 or 47715_._164_._peg_._2512).
- H2O + Ala-His <-> L-Alanine + L-Histidine in the cytosol. aminopeptidase (EC 3.4.13.18), encoded by 47715_._164_._peg_._217 or (47715_._164_._peg_._2013 or 47715_._164_._peg_._2512).
- H2O + H+ + met-L-ala-L <-> L-Alanine + L-Methionine in the cytosol. methionyl aminopeptidase, encoded by 47715_._164_._peg_._217 or (47715_._164_._peg_._2013 or 47715_._164_._peg_._2512).
- H2O + Gly-Met <-> Glycine + L-Methionine in the cytosol. aminopeptidase (EC 3.4.13.18), encoded by 47715_._164_._peg_._217 or (47715_._164_._peg_._2013 or 47715_._164_._peg_._2512).
- H2O + Gly-Leu <-> Glycine + L-Leucine in the cytosol. Gly-Leu aminopeptidase (EC 3.4.11.2), encoded by 47715_._164_._peg_._217 or (47715_._164_._peg_._2013 or 47715_._164_._peg_._2512).
- H2O + Glycodeoxycholate <-> Glycine + Deoxycholate in the cytosol. Glycodeoxycholate amidohydrolase (EC 3.5.1.24), encoded by 47715_._164_._peg_._239.
- H2O + gly-asn-L <-> Glycine + L-Asparagine in the cytosol. methionyl aminopeptidase, encoded by 47715_._164_._peg_._217 or (47715_._164_._peg_._2013 or 47715_._164_._peg_._2512).
- H2O + Taurodeoxycholate <-> Taurine + Deoxycholate in the cytosol. Taurodeoxycholate amidohydrolase (EC 3.5.1.24), encoded by 47715_._164_._peg_._239.
- H2O + H+ + N(alpha)-Benzyloxycarbonyl-L-leucine <-> CO2 + L-Leucine + Phenylcarbinol in the cytosol. N(alpha)-Benzyloxycarbonyl-L-leucine urethanehydrolase (EC 3.5.1.64), encoded by 47715_._164_._peg_._2289.
- H2O + 2 NAD + L-Histidinol <-> 2 NADH + 3 H+ + L-Histidine in the cytosol. L-Histidinol:NAD+ oxidoreductase (EC 1.1.1.23), encoded by 47715_._164_._peg_._948.
- ATP + L-Tyrosine + L-Cysteine + 1-deoxy-D-xylulose5-phosphate -> H2O + CO2 + PPi + AMP + L-Alanine + 2 H+ + 4-Methyl-5--2-phosphoethyl-thiazole + 4-Hydroxy-benzylalcohol in the cytosol. thiazole phosphate synthesis, encoded by 47715_._164_._peg_._2904.
- H2O + O-Acylcarnitine <-> Carboxylic acid + H+ + Carnitine in the cytosol. O-Acylcarnitine acylhydrolase (EC 3.1.1.28), encoded by 47715_._164_._peg_._1169.
- H2O + Acyl-CoA <-> CoA + Carboxylic acid + 2 H+ in the cytosol. Acyl-CoA hydrolase (EC 3.1.2.18, 3.1.2.19, 3.1.2.20), encoded by 47715_._164_._peg_._2773.
- 24 UDP-glucose + Palmitoyllipoteichoic acid (n=24), linked, unsubstituted <-> 24 UDP + Palmitoyllipoteichoic acid (n=24), linked, glucose substituted in the cytosol. palmitoyl-lipoteichoic acid synthesis (n=24), linked, glucose substituted (EC 2.4.1.52), encoded by 47715_._164_._peg_._1647 or 47715_._164_._peg_._1648 or 47715_._164_._peg_._2508 or 47715_._164_._peg_._2509 or 47715_._164_._peg_._841 or 47715_._164_._peg_._842.
- ATP + CoA + fa6 -> PPi + AMP + fa6coa in the cytosol. FACOAL160(ISO) (EC 6.2.1.3), encoded by 47715_._164_._peg_._581.
- CoA + 2 H+ + 14-methyl-pentadecanoyl-ACP <-> fa6coa + ACP in the cytosol. 14-methyl-pentadecanoyl-ACP:[acyl-carrier-protein] transferase (EC 2.3.1.0), encoded by 47715_._164_._peg_._1552.
- CoA + Myristoyl-ACP <-> Myristoyl-CoA + ACP in the cytosol. [Acyl-carrier-protein] acetyltransferase, encoded by 47715_._164_._peg_._1552.
- CoA + H+ + Octodecanoyl-ACP <-> strcoa + ACP in the cytosol. stearyl-ACP:[acyl-carrier-protein] transferase (EC 2.3.1.3), encoded by 47715_._164_._peg_._1552.
- CoA + 2 H+ + 13-methyl-tetra-decanoyl-ACP <-> fa3coa + ACP in the cytosol. 13-methyl-tetra-decanoyl-ACP:[acyl-carrier-protein] transferase (EC 2.3.1.0), encoded by 47715_._164_._peg_._1552.
- 2-Methylbutyryl-CoA + ACP <-> CoA + H+ + 2-methylbutyryl-ACP in the cytosol. 2-methylbutanoyl-CoA:[acyl-carrier-protein] transferase (EC 2.3.1.0), encoded by 47715_._164_._peg_._1552.
- Malonyl-acyl-carrierprotein- + 2-methylbutyryl-ACP -> CO2 + ACP + 4-methyl-3-oxo-hexanoyl-ACP in the cytosol. 4-methyl-3-oxo-hexanoyl-ACP:malonyl-[acyl-carrier-protein] C-acyltransferase (decarboxylating) (EC 2.3.1.0), encoded by 47715_._164_._peg_._1549 and 47715_._164_._peg_._1554.
- Isobutyryl-CoA + ACP <-> CoA + H+ + isobutyryl-ACP in the cytosol. 2-methylpropionyl-CoA:[acyl-carrier-protein] transferase (EC 2.3.1.0), encoded by 47715_._164_._peg_._1552.
- Malonyl-acyl-carrierprotein- + isobutyryl-ACP -> CO2 + ACP + 4-methyl-3-oxo-pentanoyl-ACP in the cytosol. 2-methylpropionyl-ACP:malonyl-[acyl-carrier-protein] C-acyltransferase (decarboxylating) (EC 2.3.1.0), encoded by 47715_._164_._peg_._1549 and 47715_._164_._peg_._1554.
- CoA + 2 H+ + 14-methyl-hexa-decanoyl-ACP <-> fa12coa + ACP in the cytosol. 14-methyl-hexa-decanoyl-ACP:[acyl-carrier-protein] transferase (EC 2.3.1.0), encoded by 47715_._164_._peg_._1552.
- Glycerol-3-phosphate + fa12coa -> CoA + 1-anteisoheptadecanoyl-sn-glycerol 3-phosphate in the cytosol. anteisoheptadecanoyl-glycerol-3-phosphate O-acyltransferase (EC 2.3.1.15), no gene assigned.
- fa12coa + 1-anteisoheptadecanoyl-sn-glycerol 3-phosphate -> CoA + H+ + 1,2-dianteisoheptadecanoyl-sn-glycerol 3-phosphate in the cytosol. anteisoheptadecanoyl-1-acylglycerol-3-phosphate O-acyltransferase (EC 2.3.1.51), no gene assigned.
- ATP + 1,2-Dianteisoheptadecanoyl-sn-glycerol <-> ADP + 1,2-dianteisoheptadecanoyl-sn-glycerol 3-phosphate in the cytosol. anteisoheptadecanoyl-Diacylglycerol kinase (EC 2.7.1.107), encoded by 47715_._164_._peg_._2396.
- CTP + 1,2-dianteisoheptadecanoyl-sn-glycerol 3-phosphate <-> PPi + H+ + CDP-1,2-dianteisoheptadecanoylglycerol in the cytosol. anteisoheptadecanoyl-phosphatidate cytidylyltransferase (EC 2.7.7.41), encoded by 47715_._164_._peg_._2262.
- Glycerol-3-phosphate + CDP-1,2-dianteisoheptadecanoylglycerol <-> CMP + Dianteisoheptadecanoylphosphatidylglycerophosphate in the cytosol. anteisoheptadecanoyl-CDPdiacylglycerol:sn-glycerol-3-phosphate 3-phosphatidyltransferase (EC 2.7.8.5), encoded by 47715_._164_._peg_._1153.
- H2O + Dianteisoheptadecanoylphosphatidylglycerophosphate -> Phosphate + H+ + Dianteisoheptadecanoylphosphatidylglycerol in the cytosol. anteisoheptadecanoyl-Phosphatidylglycerophosphate phosphohydrolase (EC 3.1.3.27), no gene assigned.
- 2 Dianteisoheptadecanoylphosphatidylglycerol -> Glycerol + Anteisoheptadecanoylcardiolipin (B. subtilis) in the cytosol. anteisoheptadecanoyl-cardiolipin synthase, no gene assigned.
- H2O + Glycerophosphoglycerol <-> H+ + Glycerol-3-phosphate + Glycerol in the cytosol. Glycerophosphodiester phosphodiesterase (Glycerophosphoglycerol) (EC 3.1.4.46), encoded by 47715_._164_._peg_._1406 or 47715_._164_._peg_._1495 or 47715_._164_._peg_._1679.
- Glycerol-3-phosphate + CDP-1,2-diisopentadecanoylglycerol <-> CMP + Diisopentadecanoylphosphatidylglycerophosphate in the cytosol. isopentadecanoyl-CDPdiacylglycerol:sn-glycerol-3-phosphate 3-phosphatidyltransferase (EC 2.7.8.5), encoded by 47715_._164_._peg_._1153.
- Glycerol-3-phosphate + CDP-1,2-dianteisopentadecanoylglycerol <-> CMP + Dianteisopentadecanoylphosphatidylglycerophosphate in the cytosol. anteisopentadecanoyl-CDPdiacylglycerol:sn-glycerol-3-phosphate 3-phosphatidyltransferase (EC 2.7.8.5), encoded by 47715_._164_._peg_._1153.
- Glycerol-3-phosphate + CDP-1,2-dihexadecanoylglycerol <-> CMP + Phosphatidylglycerophosphate dihexadecanoyl in the cytosol. Phosphatidylglycerol synthase (n-C16:0) (EC 2.7.8.5), encoded by 47715_._164_._peg_._1153.
- Glycerol-3-phosphate + CDP-1,2-dioctadec-11-enoylglycerol <-> CMP + Phosphatidylglycerophosphate dioctadec-11-enoyl in the cytosol. Phosphatidylglycerol synthase (n-C18:1) (EC 2.7.8.5), encoded by 47715_._164_._peg_._1153.
- Glycerol-3-phosphate + CDP-1,2-diisohexadecanoylglycerol <-> CMP + Diisohexadecanoylphosphatidylglycerophosphate in the cytosol. isohexadecanoyl-CDPdiacylglycerol:sn-glycerol-3-phosphate 3-phosphatidyltransferase (EC 2.7.8.5), encoded by 47715_._164_._peg_._1153.
- Glycerol-3-phosphate + Menaquinone 8 -> Glycerone-phosphate + Menaquinol 8 in the cytosol. glycerol-3-phosphate dehydrogenase (menaquinone-8) (EC 1.1.99.5), encoded by 47715_._164_._peg_._675.
- Glycerol-3-phosphate + CDP-1,2-dioctadecanoylglycerol <-> CMP + Phosphatidylglycerophosphate dioctadecanoyl in the cytosol. Phosphatidylglycerol synthase (n-C18:0) (EC 2.7.8.5), encoded by 47715_._164_._peg_._1153.
- Glycerol-3-phosphate + CDP-1,2-ditetradec-7-enoylglycerol <-> CMP + Phosphatidylglycerophosphate ditetradec-7-enoyl in the cytosol. Phosphatidylglycerol synthase (n-C14:1) (EC 2.7.8.5), encoded by 47715_._164_._peg_._1153.
- Glycerol-3-phosphate + CDP-1,2-ditetradecanoylglycerol <-> CMP + Phosphatidylglycerophosphate ditetradecanoyl in the cytosol. Phosphatidylglycerol synthase (n-C14:0) (EC 2.7.8.5), encoded by 47715_._164_._peg_._1153.
- Glycerol-3-phosphate + CDP-1,2-diisoheptadecanoylglycerol <-> CMP + Diisoheptadecanoylphosphatidylglycerophosphate in the cytosol. isoheptadecanoyl-CDPdiacylglycerol:sn-glycerol-3-phosphate 3-phosphatidyltransferase (EC 2.7.8.5), encoded by 47715_._164_._peg_._1153.
- H2O + Diisoheptadecanoylphosphatidylglycerophosphate -> Phosphate + H+ + Diisoheptadecanoylphosphatidylglycerol in the cytosol. isoheptadecanoyl-Phosphatidylglycerophosphate phosphohydrolase (EC 3.1.3.27), no gene assigned.
- 2 Diisoheptadecanoylphosphatidylglycerol -> Glycerol + Isoheptadecanoylcardiolipin (B. subtilis) in the cytosol. isoheptadecanoyl-cardiolipin synthase, no gene assigned.
- Glycerol-3-phosphate + CDP-1,2-diisotetradecanoylglycerol <-> CMP + Diisotetradecanoylphosphatidylglycerophosphate in the cytosol. isotetradecanoyl-CDPdiacylglycerol:sn-glycerol-3-phosphate 3-phosphatidyltransferase (EC 2.7.8.5), encoded by 47715_._164_._peg_._1153.
- Glycerol-3-phosphate + CDP-1,2-didodecanoylglycerol <-> CMP + Phosphatidylglycerophosphate didodecanoyl in the cytosol. Phosphatidylglycerol synthase (n-C12:0) (EC 2.7.8.5), encoded by 47715_._164_._peg_._1153.
- Glycerol-3-phosphate + CDP-1,2-dihexadec-9-enoylglycerol <-> CMP + Phosphatidylglycerophosphate dihexadec-9-enoyl in the cytosol. Phosphatidylglycerol synthase (n-C16:1) (EC 2.7.8.5), encoded by 47715_._164_._peg_._1153.
- 2 H+ + Glycerol-3-phosphate + ocdca -> H2O + 2-octadecanoyl-sn-glycerol 3-phosphate in the cytosol. Lysophospholipase L2 (2-acylglycerophosphotidate, n-C18:0) (EC 3.1.1.5), no gene assigned.
- H+ + ocdca + 2-octadecanoyl-sn-glycerol 3-phosphate -> H2O + 1,2-dioctadecanoyl-sn-glycerol 3-phosphate in the cytosol. Phospholipase A1 (phosphatidate, n-C18:0) (periplasm) (EC 3.1.1.32), no gene assigned.
- CTP + 1,2-dioctadecanoyl-sn-glycerol 3-phosphate <-> PPi + H+ + CDP-1,2-dioctadecanoylglycerol in the cytosol. CDP-diacylglycerol synthetase (n-C18:0) (EC 2.7.7.41), encoded by 47715_._164_._peg_._2262.
- ATP + 1,2-Diacyl-sn-glycerol dioctadecanoyl <-> ADP + 1,2-dioctadecanoyl-sn-glycerol 3-phosphate in the cytosol. diacylglycerol kinase (n-C18:0) (EC 2.7.1.107), encoded by 47715_._164_._peg_._2396.
- Glycerol-3-phosphate + fa11coa -> CoA + 1-isoheptadecanoyl-sn-glycerol 3-phosphate in the cytosol. isoheptadecanoyl-glycerol-3-phosphate O-acyltransferase (EC 2.3.1.15), no gene assigned.
- fa11coa + 1-isoheptadecanoyl-sn-glycerol 3-phosphate -> CoA + H+ + 1,2-diisoheptadecanoyl-sn-glycerol 3-phosphate in the cytosol. isoheptadecanoyl-1-acylglycerol-3-phosphate O-acyltransferase (EC 2.3.1.51), no gene assigned.
- ATP + 1,2-Diisoheptadecanoyl-sn-glycerol <-> ADP + 1,2-diisoheptadecanoyl-sn-glycerol 3-phosphate in the cytosol. isoheptadecanoyl-Diacylglycerol kinase (EC 2.7.1.107), encoded by 47715_._164_._peg_._2396.
- CTP + 1,2-diisoheptadecanoyl-sn-glycerol 3-phosphate <-> PPi + H+ + CDP-1,2-diisoheptadecanoylglycerol in the cytosol. isoheptadecanoyl-phosphatidate cytidylyltransferase (EC 2.7.7.41), encoded by 47715_._164_._peg_._2262.
- L-Serine + CDP-1,2-diisoheptadecanoylglycerol -> CMP + 2 H+ + Diisoheptadecanoylphosphatidylserine in the cytosol. isoheptadecanoyl-CDPdiacylglycerol-serine O-phosphatidyltransferase (EC 2.7.8.8), no gene assigned.
- 2 H+ + Diisoheptadecanoylphosphatidylserine -> CO2 + Diisoheptadecanoylphosphatidylethanolamine in the cytosol. isoheptadecanoyl-phosphatidylserine decarboxylase (EC 4.1.1.65), no gene assigned.
- L-Serine + CDP-1,2-dianteisoheptadecanoylglycerol -> CMP + 2 H+ + Dianteisoheptadecanoylphosphatidylserine in the cytosol. anteisoheptadecanoyl-CDPdiacylglycerol-serine O-phosphatidyltransferase (EC 2.7.8.8), no gene assigned.
- 2 H+ + Dianteisoheptadecanoylphosphatidylserine -> CO2 + Dianteisoheptadecanoylphosphatidylethanolamine in the cytosol. anteisoheptadecanoyl-phosphatidylserine decarboxylase (EC 4.1.1.65), no gene assigned.
- CoA + 2 H+ + 12-methyl-tetra-decanoyl-ACP <-> fa4coa + ACP in the cytosol. 12-methyl-tetra-decanoyl-ACP:[acyl-carrier-protein] transferase (EC 2.3.1.0), encoded by 47715_._164_._peg_._1552.
- CoA + 2 H+ + 12-methyl-tridecanoyl-ACP <-> fa1coa + ACP in the cytosol. 12-methyl-tridecanoyl-ACP:[acyl-carrier-protein] transferase (EC 2.3.1.0), encoded by 47715_._164_._peg_._1552.
- CoA + 2 H+ + 15-methyl-hexa-decanoyl-ACP <-> fa11coa + ACP in the cytosol. 15-methyl-hexa-decanoyl-ACP:[acyl-carrier-protein] transferase (EC 2.3.1.0), encoded by 47715_._164_._peg_._1552.
- Isovaleryl-CoA + ACP <-> CoA + H+ + isovaleryl-ACP in the cytosol. 3-methylbutanoyl-CoA:[acyl-carrier-protein] transferase (EC 2.3.1.0), encoded by 47715_._164_._peg_._1552.
- Malonyl-acyl-carrierprotein- + isovaleryl-ACP -> CO2 + ACP + 5-methyl-3-oxo-hexanoyl-ACP in the cytosol. 3-methylbutanoyl-ACP:malonyl-[acyl-carrier-protein] C-acyltransferase (decarboxylating) (EC 2.3.1.0), encoded by 47715_._164_._peg_._1549 and 47715_._164_._peg_._1554.
- NADPH + H+ + 5-methyl-3-oxo-hexanoyl-ACP -> NADP + 5-methyl-3-hydroxy-hexanoyl-ACP in the cytosol. 5-methyl-3-oxo-hexanoyl-ACP:NADP+ oxidoreductase (EC 1.1.1.0), no gene assigned.
- 5-methyl-3-hydroxy-hexanoyl-ACP -> H2O + 5-methyl-trans-hex-2-enoyl-ACP in the cytosol. 5-methyl-3-hydroxy-hexanoyl-ACP hydro-lyase (EC 4.2.1.0), no gene assigned.
- NADPH + H+ + 5-methyl-trans-hex-2-enoyl-ACP -> NADP + 5-methyl-hexanoyl-ACP in the cytosol. 5-methyl-trans-hex-2-enoyl-ACP:NADP+ oxidoreductase (A-specific) (EC 1.3.1.0), no gene assigned.
- Malonyl-acyl-carrierprotein- + 5-methyl-hexanoyl-ACP -> CO2 + ACP + 7-methyl-3-oxo-octanoyl-ACP in the cytosol. 5-methyl-hexanoyl-ACP:malonyl-[acyl-carrier-protein] C-acyltransferase (decarboxylating) (EC 2.3.1.0), encoded by 47715_._164_._peg_._1549 and 47715_._164_._peg_._1554.
- NADPH + H+ + 7-methyl-3-oxo-octanoyl-ACP -> NADP + 7-methyl-3-hydroxy-octanoyl-ACP in the cytosol. 7-methyl-3-oxo-octanoyl-ACP:NADP+ oxidoreductase (EC 1.1.1.0), no gene assigned.
- 7-methyl-3-hydroxy-octanoyl-ACP -> H2O + 7-methyl-trans-oct-2-enoyl-ACP in the cytosol. 7-methyl-3-hydroxy-octanoyl-ACP hydro-lyase (EC 4.2.1.0), no gene assigned.
- NADPH + H+ + 7-methyl-trans-oct-2-enoyl-ACP -> NADP + 7-methyl-octanoyl-ACP in the cytosol. 7-methyl-trans-oct-2-enoyl-ACP:NADP+ oxidoreductase (A-specific) (EC 1.3.1.0), no gene assigned.
- Malonyl-acyl-carrierprotein- + 7-methyl-octanoyl-ACP -> CO2 + ACP + 9-methyl-3-oxo-decanoyl-ACP in the cytosol. 7-methyl-octanoyl-ACP:malonyl-[acyl-carrier-protein] C-acyltransferase (decarboxylating) (EC 2.3.1.0), encoded by 47715_._164_._peg_._1549 and 47715_._164_._peg_._1554.
- NADPH + H+ + 9-methyl-3-oxo-decanoyl-ACP -> NADP + 9-methyl-3-hydroxy-decanoyl-ACP in the cytosol. 9-methyl-3-oxo-decanoyl-ACP:NADP+ oxidoreductase (EC 1.1.1.0), no gene assigned.
- 9-methyl-3-hydroxy-decanoyl-ACP -> H2O + 9-methyl-trans-dec-2-enoyl-ACP in the cytosol. 9-methyl-3-hydroxy-decanoyl-ACP hydro-lyase (EC 4.2.1.0), no gene assigned.
- NADPH + H+ + 9-methyl-trans-dec-2-enoyl-ACP -> NADP + 9-methyl-decanoyl-ACP in the cytosol. 9-methyl-trans-dec-2-enoyl-ACP:NADP+ oxidoreductase (A-specific) (EC 1.3.1.0), no gene assigned.
- Malonyl-acyl-carrierprotein- + 9-methyl-decanoyl-ACP -> CO2 + ACP + 11-methyl-3-oxo-dodecanoyl-ACP in the cytosol. 9-methyl-decanoyl-ACP:malonyl-[acyl-carrier-protein] C-acyltransferase (decarboxylating) (EC 2.3.1.0), encoded by 47715_._164_._peg_._1549 and 47715_._164_._peg_._1554.
- NADPH + H+ + 11-methyl-3-oxo-dodecanoyl-ACP -> NADP + 11-methyl-3-hydroxy-dodecanoyl-ACP in the cytosol. 11-methyl-3-oxo-dodecanoyl-ACP:NADP+ oxidoreductase (EC 1.1.1.0), no gene assigned.
- 11-methyl-3-hydroxy-dodecanoyl-ACP -> H2O + 11-methyl-trans-dodec-2-enoyl-ACP in the cytosol. 11-methyl-3-hydroxy-dodecanoyl-ACP hydro-lyase (EC 4.2.1.0), no gene assigned.
- NADPH + H+ + 11-methyl-trans-dodec-2-enoyl-ACP -> NADP + 11-methyl-dodecanoyl-ACP in the cytosol. 11-methyl-trans-dodec-2-enoyl-ACP:NADP+ oxidoreductase (A-specific) (EC 1.3.1.0), no gene assigned.
- Malonyl-acyl-carrierprotein- + 11-methyl-dodecanoyl-ACP -> CO2 + ACP + 13-methyl-3-oxo-tetra-decanoyl-ACP in the cytosol. 11-methyl-dodecanoyl-ACP:malonyl-[acyl-carrier-protein] C-acyltransferase (decarboxylating) (EC 2.3.1.0), encoded by 47715_._164_._peg_._1549 and 47715_._164_._peg_._1554.
- NADPH + H+ + 13-methyl-3-oxo-tetra-decanoyl-ACP -> NADP + 13-methyl-3-hydroxy-tetra-decanoyl-ACP in the cytosol. 13-methyl-3-oxo-tetra-decanoyl-ACP:NADP+ oxidoreductase (EC 1.1.1.0), no gene assigned.
- 13-methyl-3-hydroxy-tetra-decanoyl-ACP -> H2O + 13-methyl-trans-tetra-dec-2-enoyl-ACP in the cytosol. 13-methyl-3-hydroxy-tetra-decanoyl-ACP hydro-lyase (EC 4.2.1.0), no gene assigned.
- NADPH + H+ + 13-methyl-trans-tetra-dec-2-enoyl-ACP -> NADP + 13-methyl-tetra-decanoyl-ACP in the cytosol. 13-methyl-trans-tetra-dec-2-enoyl-ACP:NADP+ oxidoreductase (A-specific) (EC 1.3.1.0), no gene assigned.
- Malonyl-acyl-carrierprotein- + 13-methyl-tetra-decanoyl-ACP -> CO2 + ACP + 15-methyl-3-oxo-hexa-decanoyl-ACP in the cytosol. 13-methyl-tetra-decanoyl-ACP:malonyl-[acyl-carrier-protein] C-acyltransferase (decarboxylating) (EC 2.3.1.0), encoded by 47715_._164_._peg_._1549 and 47715_._164_._peg_._1554.
- NADPH + H+ + 15-methyl-3-oxo-hexa-decanoyl-ACP -> NADP + 15-methyl-3-hydroxy-hexa-decanoyl-ACP in the cytosol. 15-methyl-3-oxo-hexa-decanoyl-ACP:NADP+ oxidoreductase (EC 1.1.1.0), no gene assigned.
- 15-methyl-3-hydroxy-hexa-decanoyl-ACP -> H2O + 15-methyl-trans-hexa-dec-2-enoyl-ACP in the cytosol. 15-methyl-3-hydroxy-hexa-decanoyl-ACP hydro-lyase (EC 4.2.1.0), no gene assigned.
- NADPH + H+ + 15-methyl-trans-hexa-dec-2-enoyl-ACP -> NADP + 15-methyl-hexa-decanoyl-ACP in the cytosol. 15-methyl-trans-hexa-dec-2-enoyl-ACP:NADP+ oxidoreductase (A-specific) (EC 1.3.1.0), no gene assigned.
- NADPH + H+ + 4-methyl-3-oxo-hexanoyl-ACP -> NADP + 4-methyl-3-hydroxy-hexanoyl-ACP in the cytosol. 4-methyl-3-oxo-hexanoyl-ACP:NADP+ oxidoreductase (EC 1.1.1.0), no gene assigned.
- 4-methyl-3-hydroxy-hexanoyl-ACP -> H2O + 4-methyl-trans-hex-2-enoyl-ACP in the cytosol. 4-methyl-3-hydroxy-hexanoyl-ACP hydro-lyase (EC 4.2.1.0), no gene assigned.
- NADPH + H+ + 4-methyl-trans-hex-2-enoyl-ACP -> NADP + 4-methyl-hexanoyl-ACP in the cytosol. 4-methyl-trans-hex-2-enoyl-ACP:NADP+ oxidoreductase (A-specific) (EC 1.3.1.0), no gene assigned.
- Malonyl-acyl-carrierprotein- + 4-methyl-hexanoyl-ACP -> CO2 + ACP + 6-methyl-3-oxo-octanoyl-ACP in the cytosol. 4-methyl-hexanoyl-ACP:malonyl-[acyl-carrier-protein] C-acyltransferase (decarboxylating) (EC 2.3.1.0), encoded by 47715_._164_._peg_._1549 and 47715_._164_._peg_._1554.
- NADPH + H+ + 6-methyl-3-oxo-octanoyl-ACP -> NADP + 6-methyl-3-hydroxy-octanoyl-ACP in the cytosol. 6-methyl-3-oxo-octanoyl-ACP:NADP+ oxidoreductase (EC 1.1.1.0), no gene assigned.
- 6-methyl-3-hydroxy-octanoyl-ACP -> H2O + 6-methyl-trans-oct-2-enoyl-ACP in the cytosol. 6-methyl-3-hydroxy-octanoyl-ACP hydro-lyase (EC 4.2.1.0), no gene assigned.
- NADPH + H+ + 6-methyl-trans-oct-2-enoyl-ACP -> NADP + 6-methyl-octanoyl-ACP in the cytosol. 6-methyl-trans-oct-2-enoyl-ACP:NADP+ oxidoreductase (A-specific) (EC 1.3.1.0), no gene assigned.
- Malonyl-acyl-carrierprotein- + 6-methyl-octanoyl-ACP -> CO2 + ACP + 8-methyl-3-oxo-decanoyl-ACP in the cytosol. 6-methyl-octanoyl-ACP:malonyl-[acyl-carrier-protein] C-acyltransferase (decarboxylating) (EC 2.3.1.0), encoded by 47715_._164_._peg_._1549 and 47715_._164_._peg_._1554.
- NADPH + H+ + 8-methyl-3-oxo-decanoyl-ACP -> NADP + 8-methyl-3-hydroxy-decanoyl-ACP in the cytosol. 8-methyl-3-oxo-decanoyl-ACP:NADP+ oxidoreductase (EC 1.1.1.0), no gene assigned.
- 8-methyl-3-hydroxy-decanoyl-ACP -> H2O + 8-methyl-trans-dec-2-enoyl-ACP in the cytosol. 8-methyl-3-hydroxy-decanoyl-ACP hydro-lyase (EC 4.2.1.0), no gene assigned.
- NADPH + H+ + 8-methyl-trans-dec-2-enoyl-ACP -> NADP + 8-methyl-decanoyl-ACP in the cytosol. 8-methyl-trans-dec-2-enoyl-ACP:NADP+ oxidoreductase (A-specific) (EC 1.3.1.0), no gene assigned.
- Malonyl-acyl-carrierprotein- + 8-methyl-decanoyl-ACP -> CO2 + ACP + 10-methyl-3-oxo-dodecanoyl-ACP in the cytosol. 8-methyl-decanoyl-ACP:malonyl-[acyl-carrier-protein] C-acyltransferase (decarboxylating) (EC 2.3.1.0), encoded by 47715_._164_._peg_._1549 and 47715_._164_._peg_._1554.
- NADPH + H+ + 10-methyl-3-oxo-dodecanoyl-ACP -> NADP + 10-methyl-3-hydroxy-dodecanoyl-ACP in the cytosol. 10-methyl-3-oxo-dodecanoyl-ACP:NADP+ oxidoreductase (EC 1.1.1.0), no gene assigned.
- 10-methyl-3-hydroxy-dodecanoyl-ACP -> H2O + 10-methyl-trans-dodec-2-enoyl-ACP in the cytosol. 10-methyl-3-hydroxy-dodecanoyl-ACP hydro-lyase (EC 4.2.1.0), no gene assigned.
- NADPH + H+ + 10-methyl-trans-dodec-2-enoyl-ACP -> NADP + 10-methyl-dodecanoyl-ACP in the cytosol. 10-methyl-trans-dodec-2-enoyl-ACP:NADP+ oxidoreductase (A-specific) (EC 1.3.1.0), no gene assigned.
- Malonyl-acyl-carrierprotein- + 10-methyl-dodecanoyl-ACP -> CO2 + ACP + 12-methyl-3-oxo-tetra-decanoyl-ACP in the cytosol. 10-methyl-dodecanoyl-ACP:malonyl-[acyl-carrier-protein] C-acyltransferase (decarboxylating) (EC 2.3.1.0), encoded by 47715_._164_._peg_._1549 and 47715_._164_._peg_._1554.
- NADPH + H+ + 12-methyl-3-oxo-tetra-decanoyl-ACP -> NADP + 12-methyl-3-hydroxy-tetra-decanoyl-ACP in the cytosol. 12-methyl-3-oxo-tetra-decanoyl-ACP:NADP+ oxidoreductase (EC 1.1.1.0), no gene assigned.
- 12-methyl-3-hydroxy-tetra-decanoyl-ACP -> H2O + 12-methyl-trans-tetra-dec-2-enoyl-ACP in the cytosol. 12-methyl-3-hydroxy-tetra-decanoyl-ACP hydro-lyase (EC 4.2.1.0), no gene assigned.
- NADPH + H+ + 12-methyl-trans-tetra-dec-2-enoyl-ACP -> NADP + 12-methyl-tetra-decanoyl-ACP in the cytosol. 12-methyl-trans-tetra-dec-2-enoyl-ACP:NADP+ oxidoreductase (A-specific) (EC 1.3.1.0), no gene assigned.
- Malonyl-acyl-carrierprotein- + 12-methyl-tetra-decanoyl-ACP -> CO2 + ACP + 14-methyl-3-oxo-hexa-decanoyl-ACP in the cytosol. 12-methyl-tetra-decanoyl-ACP:malonyl-[acyl-carrier-protein] C-acyltransferase (decarboxylating) (EC 2.3.1.0), encoded by 47715_._164_._peg_._1549 and 47715_._164_._peg_._1554.
- NADPH + H+ + 14-methyl-3-oxo-hexa-decanoyl-ACP -> NADP + 14-methyl-3-hydroxy-hexa-decanoyl-ACP in the cytosol. 14-methyl-3-oxo-hexa-decanoyl-ACP:NADP+ oxidoreductase (EC 1.1.1.0), no gene assigned.
- 14-methyl-3-hydroxy-hexa-decanoyl-ACP -> H2O + 14-methyl-trans-hexa-dec-2-enoyl-ACP in the cytosol. 14-methyl-3-hydroxy-hexa-decanoyl-ACP hydro-lyase (EC 4.2.1.0), no gene assigned.
- NADPH + H+ + 14-methyl-trans-hexa-dec-2-enoyl-ACP -> NADP + 14-methyl-hexa-decanoyl-ACP in the cytosol. 14-methyl-trans-hexa-dec-2-enoyl-ACP:NADP+ oxidoreductase (A-specific) (EC 1.3.1.0), no gene assigned.
- -> DNA replication in the cytosol. DNA replication, encoded by (47715_._164_._peg_._1874 or 47715_._164_._peg_._1876 or 47715_._164_._peg_._1881 or 47715_._164_._peg_._273) and 47715_._164_._peg_._1005 and 47715_._164_._peg_._1040 and 47715_._164_._peg_._1047 and 47715_._164_._peg_._1048 and 47715_._164_._peg_._1058 and 47715_._164_._peg_._1079 and 47715_._164_._peg_._1087 and 47715_._164_._peg_._1088 and 47715_._164_._peg_._1637 and 47715_._164_._peg_._1717 and 47715_._164_._peg_._1882 and 47715_._164_._peg_._1883 and 47715_._164_._peg_._1887 and 47715_._164_._peg_._1888 and 47715_._164_._peg_._2029 and 47715_._164_._peg_._2050 and 47715_._164_._peg_._817 and 47715_._164_._peg_._823.
- ATP + Guanidinoethyl methyl phosphate <-> ADP + H+ + N'-Phosphoguanidinoethyl methyl phosphate in the cytosol. ATP:guanidinoethyyl-methyl-phosphate phosphotransferase (EC 2.7.3.7), encoded by 47715_._164_._peg_._1282.
- ATP + H+ + ribose-5-phosphate <-> ADP + Ribose 1,5-bisphosphate in the cytosol. ATP:D-ribose-5-phosphate 1-phosphotransferase (EC 2.7.1.18), encoded by 47715_._164_._peg_._343.
- 24 UDP-glucose + Isopentadecanoyllipoteichoic acid (n=24), linked, unsubstituted <-> 24 UDP + Isopentadecanoyllipoteichoic acid (n=24), linked, glucose substituted in the cytosol. isopentadecanoyl-lipoteichoic acid synthesis (n=24), linked, glucose substituted (EC 2.4.1.52), encoded by 47715_._164_._peg_._1647 or 47715_._164_._peg_._1648 or 47715_._164_._peg_._2508 or 47715_._164_._peg_._2509 or 47715_._164_._peg_._841 or 47715_._164_._peg_._842.
- CMP-N-acetylneuraminate + GT1a <-> CMP + H+ + GQ1 in the cytosol. rxn03463 (EC 2.4.99.8), encoded by 47715_._164_._peg_._2020.
- Neu5Ac + GT1b <-> H2O + GQ1 in the cytosol. Acylneuraminyl hydrolase (EC 3.2.1.18), encoded by 47715_._164_._peg_._632.
- H2O + LACT <-> D-Glucose + Galactose in the cytosol. Lactose galactohydrolase (EC 3.2.1.108, 3.2.1.23), encoded by 47715_._164_._peg_._2476 or 47715_._164_._peg_._2476.
- H2O + Maltopentaose <-> D-Glucose + Maltotetraose in the cytosol. Maltodextrin glucosidase (maltopentaose), encoded by 47715_._164_._peg_._2682.
- 2 H+ + 2 Glucose-1-phosphate <-> D-Glucose + D-glucose-1,6-biphosphate in the cytosol. D-Glucose-1-phosphate:D-glucose-1-phosphate 6-phosphotransferase (EC 2.7.1.41), encoded by 47715_._164_._peg_._180 or 47715_._164_._peg_._187.
- H2O + Maltohexaose <-> D-Glucose + Maltopentaose in the cytosol. Maltodextrin glucosidase (maltohexaose), encoded by 47715_._164_._peg_._2682.
- H2O + Maltotetraose <-> D-Glucose + Amylotriose in the cytosol. Maltodextrin glucosidase (maltotetraose), encoded by 47715_._164_._peg_._2682.
- D-Glucose <-> D-Fructose in the cytosol. D-glucose aldose-ketose-isomerase (EC 5.3.1.5), encoded by 47715_._164_._peg_._250 or 47715_._164_._peg_._313.
- ATP + D-Fructose <-> ADP + H+ + D-fructose-6-phosphate in the cytosol. ATP:D-fructose 6-phosphotransferase (EC 2.7.1.1, 2.7.1.4), encoded by 47715_._164_._peg_._2929.
- ITP + D-fructose-6-phosphate <-> H+ + IDP + D-fructose-1,6-bisphosphate in the cytosol. ITP:D-fructose-6-phosphate 1-phosphotransferase (EC 2.7.1.11), encoded by 47715_._164_._peg_._398.
- UTP + D-fructose-6-phosphate <-> UDP + H+ + D-fructose-1,6-bisphosphate in the cytosol. UTP:D-fructose-6-phosphate 1-phosphotransferase (EC 2.7.1.11), encoded by 47715_._164_._peg_._398.
- ADP + D-fructose-6-phosphate <-> AMP + 2 H+ + D-fructose-1,6-bisphosphate in the cytosol. ADP:D-fructose-6-phosphate 1-phosphotransferase (EC 2.7.1.146), encoded by 47715_._164_._peg_._2536.
- CTP + D-fructose-6-phosphate <-> H+ + CDP + D-fructose-1,6-bisphosphate in the cytosol. CTP:D-fructose-6-phosphate 1-phosphotransferase (EC 2.7.1.11), encoded by 47715_._164_._peg_._398.
- NAD + D-mannitol-1-phosphate <-> NADH + H+ + D-fructose-6-phosphate in the cytosol. D-Mannitol-1-phosphate:NAD+ 5-oxidoreductase (EC 1.1.1.17), encoded by 47715_._164_._peg_._1926 or 47715_._164_._peg_._1926.
- D-mannose-6-phosphate <-> D-fructose-6-phosphate in the cytosol. D-mannose-6-phosphate aldose-ketose-isomerase (EC 5.3.1.8), encoded by 47715_._164_._peg_._2481.
- D-glucose-6-phosphate <-> D-fructose-6-phosphate in the cytosol. D-glucose-6-phosphate aldose-ketose-isomerase (EC 5.3.1.9), encoded by 47715_._164_._peg_._250 or 47715_._164_._peg_._313.
- H2O + Maltoheptaose <-> D-Glucose + Maltohexaose in the cytosol. Maltodextrin glucosidase (maltoheptaose), encoded by 47715_._164_._peg_._2682.